One subsystem of Lactobacillus plantarum IPLA88 (Tjmoutinho/Lactobacillus), a genome-scale metabolic model of Lactiplantibacillus plantarum IPLA88: 3 reactions and 4 genes.
The model file names no subsystems; reactions are grouped by the subsystem or pathway that their identifiers have in BiGG, VMH, KEGG or MetaCyc, so a group may be only a fragment of its pathway.

- H2O + H+ + 2-Phenylacetamide <-> NH3 + PACT in the cytosol. 2-phenylacetamide amidohydrolase (EC 3.5.1.4), encoded by 1328309_._5_._peg_._2004.
- NAD + CoA + Acetaldehyde <-> NADH + Acetyl-CoA + H+ in the cytosol. acetaldehyde:NAD+ oxidoreductase (CoA-acetylating) (EC 1.2.1.10), encoded by 1328309_._5_._peg_._1470 or 1328309_._5_._peg_._315.
- 2-Oxoglutarate + L-Phenylalanine <-> L-Glutamate + Phenylpyruvate in the cytosol. L-Phenylalanine:2-oxoglutarate aminotransferase (EC 2.6.1.1, 2.6.1.5, 2.6.1.57), encoded by 1328309_._5_._peg_._3140.

Genes: 1328309_._5_._peg_._2004, 1328309_._5_._peg_._1470, 1328309_._5_._peg_._315, 1328309_._5_._peg_._3140

Subsystem: Phenylalanine metabolism